Glycerophospholipid metabolism in Treponema primitia ZAS-2
Subsystem of KBase model GCF_000214375.1, a genome-scale metabolic model of Treponema primitia ZAS-2. It holds 79 reactions and 8 genes.
The model file names no subsystems; reactions are grouped by the subsystem or pathway that their identifiers have in BiGG, VMH, KEGG or MetaCyc, so a group may be only a fragment of its pathway.

- H2O + 1-Acyl-sn-glycero-3-phosphoethanolamine hexadec-9-enoyl <=> H+ + Glycerophosphoethanolamine + hexadecenoate in the cytosol. Lysophospholipase L1 (2-acylglycerophosphoethanolamine, n-C16:1) (periplasm) (EC 3.1.1.5), encoded by TREPR_RS11030.
- H2O + 2-Acyl-sn-glycero-3-phosphoethanolamine dodecanoyl <=> H+ + Glycerophosphoethanolamine + ddca in the cytosol. Lysophospholipase L2 (2-acylglycerophosphoethanolamine, n-C12:0) (EC 3.1.1.5), encoded by TREPR_RS11030.
- H2O + L-2-Lysophosphatidylethanolamine <=> H+ + Glycerophosphoethanolamine + octadecenoate in the cytosol. Lysophospholipase L1 (2-acylglycerophosphoethanolamine, n-C18:1) (periplasm) (EC 3.1.1.5), encoded by TREPR_RS11030.
- H2O + 2-Acyl-sn-glycero-3-phosphoethanolamine (n-C16:0) <=> H+ + Palmitate + Glycerophosphoethanolamine in the cytosol. Lysophospholipase L2 (2-acylglycerophosphoethanolamine, n-C16:0) (EC 3.1.1.5), encoded by TREPR_RS11030.
- H2O + 1-hexadecanoyl-sn-glycerol 3-phosphate <=> 2 H+ + Glycerol-3-phosphate + Palmitate in the cytosol. Lysophospholipase L1 (2-acylglycerophosphotidate, n-C16:0) (periplasm) (EC 3.1.1.5), encoded by TREPR_RS11030.
- H2O + 2-dodecanoyl-sn-glycerol 3-phosphate <=> 2 H+ + Glycerol-3-phosphate + ddca in the cytosol. Lysophospholipase L2 (2-acylglycerophosphotidate, n-C12:0) (EC 3.1.1.5), encoded by TREPR_RS11030.
- H2O + 1-dodecanoyl-sn-glycerol 3-phosphate <=> H+ + Glycerol-3-phosphate + ddca in the cytosol. Lysophospholipase L1 (2-acylglycerophosphotidate, n-C12:0) (periplasm) (EC 3.1.1.5), encoded by TREPR_RS11030.
- H2O + 2-octadec-11-enoyl-sn-glycerol 3-phosphate <=> 2 H+ + Glycerol-3-phosphate + octadecenoate in the cytosol. Lysophospholipase L2 (2-acylglycerophosphotidate, n-C18:1) (EC 3.1.1.5), encoded by TREPR_RS11030.
- H2O + 1-octadec-11-enoyl-sn-glycerol 3-phosphate <=> 2 H+ + Glycerol-3-phosphate + octadecenoate in the cytosol. Lysophospholipase L1 (2-acylglycerophosphotidate, n-C18:1) (periplasm) (EC 3.1.1.5), encoded by TREPR_RS11030.
- NADP + Glycerol-3-phosphate <=> NADPH + H+ + Glycerone-phosphate in the cytosol. sn-Glycerol-3-phosphate:NADP+ 2-oxidoreductase (EC 1.1.1.94), encoded by TREPR_RS16100.
- NAD + Glycerol-3-phosphate <=> NADH + H+ + Glycerone-phosphate in the cytosol. sn-Glycerol-3-phosphate:NAD+ 2-oxidoreductase (EC 1.1.1.8, 1.1.1.94), encoded by TREPR_RS16100.
- Glycerol-3-phosphate + CDP-1,2-dihexadecanoylglycerol <=> CMP + Phosphatidylglycerophosphate dihexadecanoyl in the cytosol. Phosphatidylglycerol synthase (n-C16:0) (EC 2.7.8.5), encoded by TREPR_RS00795.
- Glycerol-3-phosphate + CDP-1,2-dioctadec-11-enoylglycerol <=> CMP + Phosphatidylglycerophosphate dioctadec-11-enoyl in the cytosol. Phosphatidylglycerol synthase (n-C18:1) (EC 2.7.8.5), encoded by TREPR_RS00795.
- H2O + 2-octadecanoyl-sn-glycerol 3-phosphate <=> 2 H+ + Glycerol-3-phosphate + ocdca in the cytosol. Lysophospholipase L2 (2-acylglycerophosphotidate, n-C18:0) (EC 3.1.1.5), encoded by TREPR_RS11030.
- H2O + 1-octadecanoyl-sn-glycerol 3-phosphate <=> H+ + Glycerol-3-phosphate + ocdca in the cytosol. Lysophospholipase L1 (2-acylglycerophosphotidate, n-C18:0) (periplasm) (EC 3.1.1.5), encoded by TREPR_RS11030.
- H2O + 2-hexadec-9-enoyl-sn-glycerol 3-phosphate <=> 2 H+ + Glycerol-3-phosphate + hexadecenoate in the cytosol. Lysophospholipase L2 (2-acylglycerophosphotidate, n-C16:1) (EC 3.1.1.5), encoded by TREPR_RS11030.
- Glycerol-3-phosphate + CDP-1,2-dioctadecanoylglycerol <=> CMP + Phosphatidylglycerophosphate dioctadecanoyl in the cytosol. Phosphatidylglycerol synthase (n-C18:0) (EC 2.7.8.5), encoded by TREPR_RS00795.
- H2O + Phosphatidylglycerophosphate dioctadecanoyl => Phosphate + H+ + Phosphatidylglycerol dioctadecanoyl in the cytosol. phosphatidylglycerol phosphate phosphatase (n-C18:0) (EC 3.1.3.27), no gene assigned.
- H2O + 2-hexadecanoyl-sn-glycerol 3-phosphate <=> 2 H+ + Glycerol-3-phosphate + Palmitate in the cytosol. Lysophospholipase L2 (2-acylglycerophosphotidate, n-C16:0) (EC 3.1.1.5), encoded by TREPR_RS11030.
- Glycerol-3-phosphate + CDP-1,2-ditetradec-7-enoylglycerol <=> CMP + Phosphatidylglycerophosphate ditetradec-7-enoyl in the cytosol. Phosphatidylglycerol synthase (n-C14:1) (EC 2.7.8.5), encoded by TREPR_RS00795.
- H2O + Glycerophosphoethanolamine <=> H+ + Glycerol-3-phosphate + Aminoethanol in the cytosol. sn-Glycero-3-phosphoethanolamine glycerophosphohydrolase (EC 3.1.4.2, 3.1.4.46), encoded by TREPR_RS03735.
- H2O + 2-tetradecanoyl-sn-glycerol 3-phosphate <=> 2 H+ + Glycerol-3-phosphate + Myristic acid in the cytosol. Lysophospholipase L2 (2-acylglycerophosphotidate, n-C14:0) (EC 3.1.1.5), encoded by TREPR_RS11030.
- Glycerol-3-phosphate + CDP-1,2-ditetradecanoylglycerol <=> CMP + Phosphatidylglycerophosphate ditetradecanoyl in the cytosol. Phosphatidylglycerol synthase (n-C14:0) (EC 2.7.8.5), encoded by TREPR_RS00795.
- H2O + 1-hexadec-9-enoyl-sn-glycerol 3-phosphate <=> 2 H+ + Glycerol-3-phosphate + hexadecenoate in the cytosol. Lysophospholipase L1 (2-acylglycerophosphotidate, n-C16:1) (periplasm) (EC 3.1.1.5), encoded by TREPR_RS11030.
- H2O + 1-tetradecanoyl-sn-glycerol 3-phosphate <=> H+ + Glycerol-3-phosphate + Myristic acid in the cytosol. Lysophospholipase L1 (2-acylglycerophosphotidate, n-C14:0) (periplasm) (EC 3.1.1.5), encoded by TREPR_RS11030.
- Glycerol-3-phosphate + CDP-1,2-didodecanoylglycerol <=> CMP + Phosphatidylglycerophosphate didodecanoyl in the cytosol. Phosphatidylglycerol synthase (n-C12:0) (EC 2.7.8.5), encoded by TREPR_RS00795.
- Glycerol-3-phosphate + CDP-1,2-dihexadec-9-enoylglycerol <=> CMP + Phosphatidylglycerophosphate dihexadec-9-enoyl in the cytosol. Phosphatidylglycerol synthase (n-C16:1) (EC 2.7.8.5), encoded by TREPR_RS00795.
- H2O + 2-Acyl-sn-glycero-3-phosphoethanolamine tetradecanoyl <=> H+ + Glycerophosphoethanolamine + Myristic acid in the cytosol. Lysophospholipase L2 (2-acylglycerophosphoethanolamine, n-C14:0) (EC 3.1.1.5), encoded by TREPR_RS11030.
- H2O + 2-Acyl-sn-glycero-3-phosphoethanolamine octadec-11-enoyl <=> H+ + Glycerophosphoethanolamine + octadecenoate in the cytosol. Lysophospholipase L2 (2-acylglycerophosphoethanolamine, n-C18:1) (EC 3.1.1.5), encoded by TREPR_RS11030.
- H2O + 2-Acyl-sn-glycero-3-phosphoethanolamine (n-C18:0) <=> H+ + Glycerophosphoethanolamine + ocdca in the cytosol. Lysophospholipase L2 (2-acylglycerophosphoethanolamine, n-C18:0) (EC 3.1.1.5), encoded by TREPR_RS11030.
- H2O + 1-Acyl-sn-glycero-3-phosphoethanolamine tetradecanoyl <=> H+ + Glycerophosphoethanolamine + Myristic acid in the cytosol. Lysophospholipase L1 (2-acylglycerophosphoethanolamine, n-C14:0) (periplasm) (EC 3.1.1.5), encoded by TREPR_RS11030.
- H2O + 1-Acyl-sn-glycero-3-phosphoethanolamine dodecanoyl <=> H+ + Glycerophosphoethanolamine + ddca in the cytosol. Lysophospholipase L1 (2-acylglycerophosphoethanolamine, n-C12:0) (periplasm) (EC 3.1.1.5), encoded by TREPR_RS11030.
- H2O + 1-Acyl-sn-glycero-3-phosphoethanolamine hexadecanoyl <=> H+ + Palmitate + Glycerophosphoethanolamine in the cytosol. Lysophospholipase L1 (2-acylglycerophosphoethanolamine, n-C16:0) (periplasm) (EC 3.1.1.5), encoded by TREPR_RS11030.
- H2O + 1-Acyl-sn-glycero-3-phosphoglycerol hexadecanoyl <=> H+ + Palmitate + Glycerophosphoglycerol in the cytosol. Lysophospholipase L1 (2-acylglycerophosphoglycerol, n-C16:0) (periplasm) (EC 3.1.1.5), encoded by TREPR_RS11030.
- H2O + 2-Acyl-sn-glycero-3-phosphoglycerol hexadecanoyl <=> H+ + Palmitate + Glycerophosphoglycerol in the cytosol. Lysophospholipase L2 (2-acylglycerophosphoglycerol, n-C16:0) (EC 3.1.1.5), encoded by TREPR_RS11030.
- H2O + Glycerophosphoglycerol => H+ + Glycerol-3-phosphate + Glycerol in the cytosol. Glycerophosphodiester phosphodiesterase (Glycerophosphoglycerol) (EC 3.1.4.46), encoded by TREPR_RS03735.
- H2O + 1-Acyl-sn-glycero-3-phosphoglycerol hexadec-9-enoyl <=> H+ + Glycerophosphoglycerol + hexadecenoate in the cytosol. Lysophospholipase L1 (2-acylglycerophosphoglycerol, n-C16:1) (periplasm) (EC 3.1.1.5), encoded by TREPR_RS11030.
- H2O + 2-Acyl-sn-glycero-3-phosphoglycerol dodecanoyl <=> H+ + ddca + Glycerophosphoglycerol in the cytosol. Lysophospholipase L2 (2-acylglycerophosphoglycerol, n-C12:0) (EC 3.1.1.5), encoded by TREPR_RS11030.
- H2O + 1-Acyl-sn-glycero-3-phosphoglycerol dodecanoyl <=> H+ + ddca + Glycerophosphoglycerol in the cytosol. Lysophospholipase L1 (2-acylglycerophosphoglycerol, n-C12:0) (periplasm) (EC 3.1.1.5), encoded by TREPR_RS11030.
- H2O + 1-Acyl-sn-glycero-3-phosphoglycerol octadecanoyl <=> H+ + ocdca + Glycerophosphoglycerol in the cytosol. Lysophospholipase L1 (2-acylglycerophosphoglycerol, n-C18:0) (periplasm) (EC 3.1.1.5), encoded by TREPR_RS11030.
- H2O + 2-Acyl-sn-glycero-3-phosphoglycerol octadecanoyl <=> H+ + ocdca + Glycerophosphoglycerol in the cytosol. Lysophospholipase L2 (2-acylglycerophosphoglycerol, n-C18:0) (EC 3.1.1.5), encoded by TREPR_RS11030.
- 3 H+ + ocdca + L-2-Lysophosphatidylethanolamine => H2O + phosphatidylethanolamine dioctadecanoyl in the cytosol. Phospholipase A2 (phosphatidylethanolamine, n-C18:0) (periplasm) (EC 3.1.1.4), no gene assigned.
- H2O + 1-Acyl-sn-glycero-3-phosphoglycerol tetradec-7-enoyl <=> H+ + Glycerophosphoglycerol + tetradecenoate in the cytosol. Lysophospholipase L1 (2-acylglycerophosphoglycerol, n-C14:1) (periplasm) (EC 3.1.1.5), encoded by TREPR_RS11030.
- H2O + 2-Acyl-sn-glycero-3-phosphoglycerol tetradecanoyl <=> H+ + Glycerophosphoglycerol + Myristic acid in the cytosol. Lysophospholipase L2 (2-acylglycerophosphoglycerol, n-C14:0) (EC 3.1.1.5), encoded by TREPR_RS11030.
- H2O + 2-Acyl-sn-glycero-3-phosphoglycerol octadec-11-enoyl <=> H+ + Glycerophosphoglycerol + octadecenoate in the cytosol. Lysophospholipase L2 (2-acylglycerophosphoglycerol, n-C18:1) (EC 3.1.1.5), encoded by TREPR_RS11030.
- H2O + 1-Acyl-sn-glycero-3-phosphoglycerol tetradecanoyl <=> H+ + Glycerophosphoglycerol + Myristic acid in the cytosol. Lysophospholipase L1 (2-acylglycerophosphoglycerol, n-C14:0) (periplasm) (EC 3.1.1.5), encoded by TREPR_RS11030.
- H2O + 1-Acyl-sn-glycero-3-phosphoglycerol octadec-11-enoyl <=> H+ + Glycerophosphoglycerol + octadecenoate in the cytosol. Lysophospholipase L1 (2-acylglycerophosphoglycerol, n-C18:1) (periplasm) (EC 3.1.1.5), encoded by TREPR_RS11030.
- H2O + 2-Acyl-sn-glycero-3-phosphoglycerol hexadec-9-enoyl <=> H+ + Glycerophosphoglycerol + hexadecenoate in the cytosol. Lysophospholipase L2 (2-acylglycerophosphoglycerol, n-C16:1) (EC 3.1.1.5), encoded by TREPR_RS11030.
- H2O + 2-Acyl-sn-glycero-3-phosphoethanolamine hexadec-9-enoyl <=> H+ + Glycerophosphoethanolamine + hexadecenoate in the cytosol. Lysophospholipase L2 (2-acylglycerophosphoethanolamine, n-C16:1) (EC 3.1.1.5), encoded by TREPR_RS11030.
- H2O + 1-Acyl-sn-glycero-3-phosphoethanolamine tetradec-7-enoyl <=> H+ + Glycerophosphoethanolamine + tetradecenoate in the cytosol. Lysophospholipase L1 (2-acylglycerophosphoethanolamine, n-C14:1) (periplasm) (EC 3.1.1.5), encoded by TREPR_RS11030.
- H+ + Myristoyl-ACP + 1-tetradecanoyl-sn-glycerol 3-phosphate => ACP + 1,2-ditetradecanoyl-sn-glycerol 3-phosphate in the cytosol. 1-tetradecanoyl-sn-glycerol 3-phosphate O-acyltransferase (n-C14:0) (EC 2.3.1.51), encoded by TREPR_RS10210.
- CTP + 1,2-ditetradecanoyl-sn-glycerol 3-phosphate <=> PPi + H+ + CDP-1,2-ditetradecanoylglycerol in the cytosol. CDP-diacylglycerol synthetase (n-C14:0) (EC 2.7.7.41), encoded by TREPR_RS06745 and TREPR_RS00920.
- ATP + 1,2-Diacyl-sn-glycerol ditetradecanoyl <=> ADP + 1,2-ditetradecanoyl-sn-glycerol 3-phosphate in the cytosol. diacylglycerol kinase (n-C14:0) (EC 2.7.1.107), encoded by TREPR_RS02250.
- ATP + 1,2-Diacyl-sn-glycerol ditetradec-7-enoyl <=> ADP + 1,2-ditetradec-7-enoyl-sn-glycerol 3-phosphate in the cytosol. diacylglycerol kinase (n-C14:1) (EC 2.7.1.107), encoded by TREPR_RS02250.
- CTP + 1,2-ditetradec-7-enoyl-sn-glycerol 3-phosphate <=> PPi + H+ + CDP-1,2-ditetradec-7-enoylglycerol in the cytosol. CDP-diacylglycerol synthetase (n-C14:1) (EC 2.7.7.41), encoded by TREPR_RS06745 and TREPR_RS00920.
- H+ + Dodecanoyl-ACP + 1-dodecanoyl-sn-glycerol 3-phosphate => ACP + 1,2-didodecanoyl-sn-glycerol 3-phosphate in the cytosol. 1-tetradecanoyl-sn-glycerol 3-phosphate O-acyltransferase (n-C12:0) (EC 2.3.1.51), encoded by TREPR_RS10210.
- CTP + 1,2-didodecanoyl-sn-glycerol 3-phosphate <=> PPi + H+ + CDP-1,2-didodecanoylglycerol in the cytosol. CDP-diacylglycerol synthetase (n-C12:0) (EC 2.7.7.41), encoded by TREPR_RS06745 and TREPR_RS00920.
- ATP + 1,2-Diacyl-sn-glycerol didodecanoyl <=> ADP + 1,2-didodecanoyl-sn-glycerol 3-phosphate in the cytosol. diacylglycerol kinase (n-C12:0) (EC 2.7.1.107), encoded by TREPR_RS02250.
- H2O + Glycerophosphocholine => H+ + Glycerol-3-phosphate + Choline in the cytosol. sn-Glycero-3-phosphocholine glycerophosphohydrolase (EC 3.1.4.2, 3.1.4.46), encoded by TREPR_RS03735.
- ATP + 1,2-Diacyl-sn-glycerol dioctadec-11-enoyl <=> ADP + 1,2-dioctadec-11-enoyl-sn-glycerol 3-phosphate in the cytosol. diacylglycerol kinase (n-C18:1) (EC 2.7.1.107), encoded by TREPR_RS02250.
- CTP + 1,2-dioctadec-11-enoyl-sn-glycerol 3-phosphate <=> PPi + H+ + CDP-1,2-dioctadec-11-enoylglycerol in the cytosol. CDP-diacylglycerol synthetase (n-C18:1) (EC 2.7.7.41), encoded by TREPR_RS06745 and TREPR_RS00920.
- ATP + 1,2-Diacyl-sn-glycerol dihexadecanoyl <=> ADP + 1,2-dihexadecanoyl-sn-glycerol 3-phosphate in the cytosol. diacylglycerol kinase (n-C16:0) (EC 2.7.1.107), encoded by TREPR_RS02250.
- CTP + 1,2-dihexadecanoyl-sn-glycerol 3-phosphate <=> PPi + H+ + CDP-1,2-dihexadecanoylglycerol in the cytosol. CDP-diacylglycerol synthetase (n-C16:0) (EC 2.7.7.41), encoded by TREPR_RS06745 and TREPR_RS00920.
- H+ + Palmitoyl-ACP + 1-hexadecanoyl-sn-glycerol 3-phosphate => ACP + 1,2-dihexadecanoyl-sn-glycerol 3-phosphate in the cytosol. 1-hexadecanoyl-sn-glycerol 3-phosphate O-acyltransferase (n-C16:0) (EC 2.3.1.51), encoded by TREPR_RS10210.
- H2O + 1-tetradec-7-enoyl-sn-glycerol 3-phosphate => 2 H+ + Glycerol-3-phosphate + tetradecenoate in the cytosol. Lysophospholipase L1 (2-acylglycerophosphotidate, n-C14:1) (periplasm) (EC 3.1.1.5), encoded by TREPR_RS11030.
- H+ + Tetradecenoyl-ACP + 1-tetradec-7-enoyl-sn-glycerol 3-phosphate => ACP + 1,2-ditetradec-7-enoyl-sn-glycerol 3-phosphate in the cytosol. 1-tetradec-7-enoyl-sn-glycerol 3-phosphate O-acyltransferase (n-C14:1) (EC 2.3.1.51), encoded by TREPR_RS10210.
- H2O + 2-Acyl-sn-glycero-3-phosphoglycerol tetradec-7-enoyl => H+ + Glycerophosphoglycerol + tetradecenoate in the cytosol. Lysophospholipase L2 (2-acylglycerophosphoglycerol, n-C14:1) (EC 3.1.1.5), encoded by TREPR_RS11030.
- ATP + 1,2-Diacyl-sn-glycerol dioctadecanoyl <=> ADP + 1,2-dioctadecanoyl-sn-glycerol 3-phosphate in the cytosol. diacylglycerol kinase (n-C18:0) (EC 2.7.1.107), encoded by TREPR_RS02250.
- CTP + 1,2-dioctadecanoyl-sn-glycerol 3-phosphate <=> PPi + H+ + CDP-1,2-dioctadecanoylglycerol in the cytosol. CDP-diacylglycerol synthetase (n-C18:0) (EC 2.7.7.41), encoded by TREPR_RS06745 and TREPR_RS00920.
- L-Serine + CDP-1,2-dioctadecanoylglycerol => CMP + 2 H+ + phosphatidylserine dioctadecanoyl in the cytosol. Phosphatidylserine syntase (n-C18:0) (EC 2.7.8.8), no gene assigned.
- 2 H+ + phosphatidylserine dioctadecanoyl => CO2 + phosphatidylethanolamine dioctadecanoyl in the cytosol. Phosphatidylserine decarboxylase (n-C18:0) (EC 4.1.1.65), no gene assigned.
- H+ + Octadecenoyl-ACP + 1-octadec-11-enoyl-sn-glycerol 3-phosphate => ACP + 1,2-dioctadec-11-enoyl-sn-glycerol 3-phosphate in the cytosol. 1-octadec-7-enoyl-sn-glycerol 3-phosphate O-acyltransferase (n-C18:1) (EC 2.3.1.51), encoded by TREPR_RS10210.
- H2O + 2-Acyl-sn-glycero-3-phosphoethanolamine tetradec-7-enoyl => H+ + Glycerophosphoethanolamine + tetradecenoate in the cytosol. Lysophospholipase L2 (2-acylglycerophosphoethanolamine, n-C14:1) (EC 3.1.1.5), encoded by TREPR_RS11030.
- 2 H+ + Octadecanoyl-ACP + 1-octadecanoyl-sn-glycerol 3-phosphate => ACP + 1,2-dioctadecanoyl-sn-glycerol 3-phosphate in the cytosol. 1-octadecanoyl-sn-glycerol 3-phosphate O-acyltransferase (n-C18:0) (EC 2.3.1.51), encoded by TREPR_RS10210.
- H+ + Hexadecenoyl-ACP + 1-hexadec-9-enoyl-sn-glycerol 3-phosphate => ACP + 1,2-dihexadec-9-enoyl-sn-glycerol 3-phosphate in the cytosol. 1-hexadec-7-enoyl-sn-glycerol 3-phosphate O-acyltransferase (n-C16:1) (EC 2.3.1.51), encoded by TREPR_RS10210.
- CTP + 1,2-dihexadec-9-enoyl-sn-glycerol 3-phosphate <=> PPi + H+ + CDP-1,2-dihexadec-9-enoylglycerol in the cytosol. CDP-diacylglycerol synthetase (n-C16:1) (EC 2.7.7.41), encoded by TREPR_RS06745 and TREPR_RS00920.
- ATP + 1,2-Diacyl-sn-glycerol dihexadec-9-enoyl <=> ADP + 1,2-dihexadec-9-enoyl-sn-glycerol 3-phosphate in the cytosol. diacylglycerol kinase (n-C16:1) (EC 2.7.1.107), encoded by TREPR_RS02250.
- H2O + H+ + L-2-Lysophosphatidylethanolamine => Glycerophosphoethanolamine + ocdca in the cytosol. Lysophospholipase L1 (2-acylglycerophosphoethanolamine, n-C18:0) (periplasm) (EC 3.1.1.5), encoded by TREPR_RS11030.
- H2O + 2-tetradec-7-enoyl-sn-glycerol 3-phosphate => 2 H+ + Glycerol-3-phosphate + tetradecenoate in the cytosol. Lysophospholipase L2 (2-acylglycerophosphotidate, n-C14:1) (EC 3.1.1.5), encoded by TREPR_RS11030.

Genes: TREPR_RS11030, TREPR_RS10210, TREPR_RS02250, TREPR_RS06745, TREPR_RS00920, TREPR_RS03735, TREPR_RS16100, TREPR_RS00795